KBase model GCF_001908775.1, a genome-scale metabolic model of Xanthomonas hortorum pv. gardneri: subsystems with one or two reactions
The model file names no subsystems; reactions are grouped by the subsystem or pathway that their identifiers have in BiGG, VMH, KEGG or MetaCyc, so a group may be only a fragment of its pathway.

- H2O + ATP + GTP + Sulfate <=> Phosphate + PPi + GDP + H+ + APS in the cytosol. Sulfate adenyltransferase, encoded by BI317_RS18730 and BI317_RS18735.
- H2S2O3 + O-Acetyl-L-serine + trdrd => Acetate + H+ + Sulfite + L-Cysteine + trdox in the cytosol. O3-acetyl-L-serine:thiosulfate 2-amino-2-carboxyethyltransferase (reducing, L-cysteine-forming) (EC 2.5.1.47, 2.5.1.49), encoded by BI317_RS18790 and BI317_RS03940.
Subsystem: Cysteine Metabolism

- Glycerol-3-phosphate + Ubiquinone-8 => Glycerone-phosphate + Ubiquinol-8 in the cytosol. sn-glycerol 3-phosphate:ubiquinone-8 oxidoreductase (EC 1.1.5.3, 1.1.99.5), encoded by BI317_RS22080.
- Glycerol-3-phosphate + 2-Demethylmenaquinone 8 => Glycerone-phosphate + 2-Demethylmenaquinol 8 in the cytosol. anaerobic glycerol-3-phosphate dehydrogenase (EC 1.1.5.3, 1.1.99.5), encoded by BI317_RS22080.
Subsystem: glycerol-3-phosphate to cytochrome bo oxidase electron transfer

- D-Arabinose5-phosphate <=> D-Ribulose5-phosphate in the cytosol. D-arabinose-5-phosphate aldose-ketose-isomerase (EC 5.3.1.13), encoded by BI317_RS11150.
Subsystem: superpathway of (Kdo)2-lipid A biosynthesis

- H2O + PPi => 2 Phosphate + H+ in the cytosol. diphosphate phosphohydrolase (EC 3.6.1.1), encoded by BI317_RS19320.
Subsystem: (aminomethyl)phosphonate degradation

- L-Serine + Homocysteine <=> H2O + Cystathionine in the cytosol. L-Serine hydro-lyase (adding homocysteine) (EC 4.2.1.22), encoded by BI317_RS04060.
Subsystem: Methionine Metabolism

- H2O + D-O-Phosphoserine => Phosphate + D-Serine in the cytosol. D-O-Phosphoserine phosphohydrolase (EC 3.1.3.3), encoded by BI317_RS07395.
Subsystem: Amino acids and related molecules

- H2O + Inositol 1-phosphate => Phosphate + L-Inositol in the cytosol. 1D-myo-Inositol 1-phosphate phosphohydrolase (EC 3.1.3.25), encoded by BI317_RS11235.
- H2O + Inositol 4-phosphate => Phosphate + L-Inositol in the cytosol. 1D-myo-Inositol 4-phosphate phosphohydrolase (EC 3.1.3.25), encoded by BI317_RS11235.
Subsystem: Inositol phosphate metabolism

- S-Dihydroorotate + Menaquinone 8 => Orotate + Menaquinol 8 in the cytosol. dihydroorotic acid (menaquinone-8) (EC 1.3.3.1), encoded by BI317_RS14040.
Subsystem: Purine and Pyrimidine Biosynthesis

- L-Glutamate + L-3-Cyanoalanine <=> H2O + gamma-Glutamyl-beta-cyanoalanine in the cytosol. (5-Glutamyl)-peptide:amino-acid 5-glutamyltransferase (EC 2.3.2.2), encoded by BI317_RS10215 and BI317_RS22450.
Subsystem: Cyanoamino acid metabolism

- Glycerol [cytosol] <=> Glycerol [extracellular space]. glycerol transport in/out via diffusion reversible, encoded by BI317_RS22085.
Subsystem: glycerol degradation I

- NADH + FMN + 2 H+ => NAD + FMNH2 in the cytosol. FMNH2:NAD+ oxidoreductase (EC 1.5.1.-, 1.5.1.29, 1.5.1.39), encoded by BI317_RS22300 and BI317_RS05130.
Subsystem: Butirosin and neomycin biosynthesis

- Isopentenyldiphosphate + all-trans-Hexaprenyl diphosphate => PPi + H+ + all-trans-Heptaprenyl diphosphate in the cytosol. trans-hexaprenyltranstransferase (EC 2.5.1.-, 2.5.1.30), encoded by BI317_RS14825.
Subsystem: Teichoic acid biosynthesis

- Glycerol-3-phosphate + strcoa => CoA + 1-octadecanoyl-sn-glycerol 3-phosphate in the cytosol. acyl-CoA:sn-glycerol-3-phosphate 1-O-acyltransferase (EC 2.3.1.15), encoded by BI317_RS01430.
Subsystem: superpathway of phospholipid biosynthesis I (bacteria)

- Sedoheptulose 1,7-bisphosphate <=> Glycerone-phosphate + D-Erythrose4-phosphate in the cytosol. Sedoheptulose 1,7-bisphosphate D-glyceraldehyde-3-phosphate-lyase (EC 4.1.2.-, 4.1.2.13), encoded by BI317_RS18805.
- D-fructose-6-phosphate + Glyceraldehyde3-phosphate <=> D-Xylulose5-phosphate + D-Erythrose4-phosphate in the cytosol. D-Fructose 6-phosphate:D-glyceraldehyde-3-phosphate glycolaldehyde transferase (EC 2.2.1.1), encoded by BI317_RS18955.
Subsystem: Carbon fixation in photosynthetic organisms

- ATP + NH3 + Undecaprenyl-diphospho-N-acetylmuramoyl-(N-acetylglucosamine)-L-alanyl-D-glutamyl-L-lysyl-D-alanyl-D-alanine => ADP + Phosphate + H+ + Undecaprenyl-diphospho-N-acetylmuramoyl-(N-acetylglucosamine)-L-alanyl-D-glutaminyl-L-lysyl-D-alanyl-D-alanine in the cytosol. Undecaprenyl-diphospho-N-acetylmuramoyl-(N-acetylglucosamine)- (EC 6.3.1.2), encoded by BI317_RS23760.
Subsystem: Peptidoglycan Metabolism

- H2O + Benzamide => NH3 + Benzoate in the cytosol. Acylamide aminohydrolase (EC 3.5.1.4), encoded by BI317_RS11655 and BI317_RS11565.
- H2O + 4-Nitrophenyl phosphate => Phosphate + PNP in the cytosol. 4-Nitrophenyl phosphate phosphohydrolase (EC 3.1.3.1, 3.1.3.2, 3.1.3.41), encoded by BI317_RS14110 and BI317_RS08795 and BI317_RS19600.
Subsystem: Aminobenzoate degradation

- 2 H+ + 2 O2- => O2 + H2O2 in the cytosol. Superoxide:superoxide oxidoreductase (EC 1.15.1.1), encoded by BI317_RS11230 or BI317_RS09275 or (BI317_RS23735 and BI317_RS23730).
Subsystem: superoxide radicals degradation

- H2O + GTP => Formate + H+ + 7,8-Dihydroneopterin 3'-triphosphate in the cytosol. GTP 7,8-8,9-dihydrolase (EC 3.5.4.16), encoded by BI317_RS01255 or BI317_RS14170.
- 1-4-Dihydroxy-2-naphthoate + Farnesylfarnesylgeraniol => CO2 + PPi + 2-Demethylmenaquinol 8 in the cytosol. 1,4-dihydroxy-2-naphthoate octaprenyltransferase (EC 2.5.1.74), no gene assigned.
Subsystem: superpathway of chorismate metabolism

- Fumarate + Menaquinol 8 <=> Succinate + Menaquinone 8 in the cytosol. fumarate reductase (EC 1.3.99.1), encoded by BI317_RS12000 or (BI317_RS11995 and BI317_RS11990) or (BI317_RS12000 and BI317_RS12010).
- Fumarate + 2-Demethylmenaquinol 8 <=> Succinate + 2-Demethylmenaquinone 8 in the cytosol. fumarate reductase (EC 1.3.99.1), encoded by BI317_RS12000 or (BI317_RS11995 and BI317_RS11990) or (BI317_RS12000 and BI317_RS12010).
Subsystem: Citric Acid Cycle

- NADH [cytosol] + 4.5 H+ [cytosol] + Ubiquinone-8 [cytosol] <=> NAD [cytosol] + 3.5 H+ [extracellular space] + Ubiquinol-8 [cytosol]. NADH dehydrogenase (ubiquinone-8 & 3.5 protons) (EC 1.6.5.3), encoded by BI317_RS09195 and BI317_RS09160 and BI317_RS09180 and BI317_RS09140 and BI317_RS09175 and BI317_RS09200 and BI317_RS09155 and BI317_RS09185 and BI317_RS09165 and BI317_RS09145 and BI317_RS09150 and BI317_RS09170 and BI317_RS09135 and BI317_RS09190.
Subsystem: Oxidoreduction of electron transfer metabolites

- Isopentenyldiphosphate + Farnesyldiphosphate => PPi + H+ + trans,trans,cis-Geranylgeranyl diphosphate in the cytosol. Farnesyl diphosphate:Isopentenyl diphosphate farnesyl cistransferase (EC 2.5.1.-), encoded by BI317_RS08310.
Subsystem: rubber biosynthesis

- 3 H+ + kdo2-lipid a + ADP-L-glycero-D-manno-heptose => ADP + heptosyl-kdo2-lipidA in the cytosol. heptosyltransferase I (LPS core synthesis) (EC 2.4.-.-), no gene assigned.
- ADP-L-glycero-D-manno-heptose + heptosyl-kdo2-lipidA <=> ADP + heptosyl-heptosyl-kdo2-lipidA in the cytosol. heptosyltransferase II (LPS core synthesis) (EC 2.-.-.-), encoded by BI317_RS06435.
Subsystem: Lipid A-core biosynthesis (E. coli K-12)

- H2O + FAD + H+ + D-Alanine <=> NH3 + Pyruvate + FADH2 in the cytosol. D-Amino acid dehydrogenase (EC 1.4.99.1), encoded by BI317_RS03650.
Subsystem: Alanine and Aspartate Metabolism

- NAD + 6-Phospho-D-gluconate <=> NADH + CO2 + D-Ribulose5-phosphate in the cytosol. rxn11040 (EC 1.1.1.343, 1.1.1.44), encoded by BI317_RS20075.
Subsystem: heterolactic fermentation

- ADP [cytosol] + Phosphate [cytosol] + 4 H+ [extracellular space] <=> H2O [cytosol] + ATP [cytosol] + 3 H+ [cytosol]. F(1)-ATPase (EC 3.6.3.14, 7.1.2.2), encoded by BI317_RS03830 and BI317_RS03825 and BI317_RS03815 and BI317_RS03820 and BI317_RS03810.
Subsystem: ATP biosynthesis

- H2O + Salicin-6P => D-glucose-6-phosphate + Saligenin in the cytosol. 6-phospho-beta-glucosidase, encoded by BI317_RS17355.
Subsystem: Carbohydrates and related molecules

- S-Adenosyl-L-methionine + UroporphyrinogenIII <=> S-Adenosyl-homocysteine + H+ + Precorrin 1 in the cytosol. S-adenosyl-L-methionine:uroporphyrinogen-III C-methyltransferase (EC 2.1.1.107), encoded by BI317_RS18785 and BI317_RS12635 and BI317_RS12595.
- S-Adenosyl-L-methionine + Precorrin 1 <=> S-Adenosyl-homocysteine + Precorrin 2 in the cytosol. S-adenosyl-L-methionine:precorrin-1 C-methyltransferase (EC 2.1.1.107), encoded by BI317_RS18785 and BI317_RS12635 and BI317_RS12595.
Subsystem: adenosylcobalamin biosynthesis II (aerobic)

- L-Alanine <=> D-Alanine in the cytosol. alanine racemase (EC 5.1.1.1), encoded by BI317_RS03655.
- ATP + 2 D-Alanine => ADP + Phosphate + H+ + Ala-Ala in the cytosol. D-AlanineD-Alanine ligase (ADP-forming) (EC 6.3.2.4), no gene assigned.
Subsystem: D-Alanine metabolism

- H+ [extracellular space] + L-Lactate [extracellular space] <=> H+ [cytosol] + L-Lactate [cytosol]. L-lactate reversible transport via proton symport, encoded by BI317_RS01520.
- Ca2+ [extracellular space] + H+ [cytosol] => Ca2+ [cytosol] + H+ [extracellular space]. calcium transport in/out via proton antiporter (EC 2.A.19.-.-), no gene assigned.
Subsystem: Transport, extracellular

- ATP + CoA + Acetoacetate => PPi + AMP + H+ + Acetoacetyl-CoA in the cytosol. Acetoacetate:CoA ligase (AMP-forming) (EC 6.2.1.16), encoded by BI317_RS13365 and BI317_RS05225.
Subsystem: Butanoate metabolism

- D-Lactate + Ubiquinone-8 => Pyruvate + Ubiquinol-8 in the cytosol. D-lactate dehydrogenase (EC 1.1.-.-, 1.1.2.4, 1.1.5.-), encoded by BI317_RS04645 and BI317_RS01525.
Subsystem: superpathway of methylglyoxal degradation

- Isopentenyldiphosphate + Geranylgeranyl diphosphate => PPi + H+ + pendp in the cytosol. geranylgeranyl-diphosphate:isopentenyl-diphosphate transtransferase (EC 2.5.1.81), encoded by BI317_RS14825.
Subsystem: ophiobolin F biosynthesis

- Succinate + Ubiquinone-8 <=> Fumarate + Ubiquinol-8 in the cytosol. fumarate reductase complex (i.e. FRD, involved in anaerobic respiration, repressed in aerobic respiration) (EC 1.3.5.1, 1.3.99.1), encoded by BI317_RS12000 or (BI317_RS11995 and BI317_RS11990) or (BI317_RS12000 and BI317_RS12010).
Subsystem: aerobic respiration I (cytochrome c)

- Isopentenyldiphosphate + pendp => PPi + H+ + all-trans-Hexaprenyl diphosphate in the cytosol. PPTT (EC 2.5.1.-, 2.5.1.33), encoded by BI317_RS14825.
Subsystem: Quinone Biosynthesis

- Homocysteine + S-Methyl-L-methionine <=> 2 L-Methionine + H+ in the cytosol. S-methylmethionine homocysteine transmethylase (EC 2.1.1.10), encoded by BI317_RS08145.
Subsystem: L-methionine salvage from L-homocysteine

- H2O + Pyruvate + Ubiquinone-8 => CO2 + Acetate + Ubiquinol-8 in the cytosol. pyruvic (cytochrome b1) dehydrogenase (EC 1.2.2.2, 1.2.5.1), encoded by BI317_RS23660.
Subsystem: pyruvate to cytochrome bo oxidase electron transfer

- ATP + CoA + ocdca => PPi + AMP + H+ + strcoa in the cytosol. acyl-coenzyme A ligase (EC 6.2.1.3), encoded by BI317_RS13365 and BI317_RS05225.
- ATP + CoA + Myristic acid => PPi + AMP + H+ + Myristoyl-CoA in the cytosol. acyl-coenzyme A ligase (EC 6.2.1.3), encoded by BI317_RS13365 and BI317_RS05225.
Subsystem: long-chain fatty acid activation

- O2 + 2-Oxoglutarate + Taurine => CO2 + Succinate + Sulfite + Aminoacetaldehyde in the cytosol. Taurine, 2-oxoglutarate:O2 oxidoreductase (sulfite-forming) (EC 1.14.11.17), encoded by BI317_RS05035.
Subsystem: Taurine and hypotaurine metabolism

- Succinate + H+ + Cystathionine <=> L-Cysteine + O-Succinyl-L-homoserine in the cytosol. O-Succinyl-L-homoserine succinate-lyase (adding cysteine) (EC 2.5.1.48), encoded by BI317_RS17135.
Subsystem: Methionine and cysteine metabolism

- FADH2 + Methacrylyl-CoA => FAD + H+ + Isobutyryl-CoA in the cytosol. isobutyryl-CoA dehydrogenase (EC 1.3.8.-), encoded by BI317_RS07675.
Subsystem: L-valine degradation I

- NAD + 3-Hydroxyisobutyrate <=> NADH + H+ + 3-Oxo-2-methylpropanoate in the cytosol. 3-Hydroxy-2-methylpropanoate:NAD+ oxidoreductase (EC 1.1.1.31), encoded by BI317_RS07690 or (BI317_RS12720 and BI317_RS07730).
Subsystem: Valine, leucine, and isoleucine metabolism

- Fumarate + FADH2 => FAD + Succinate + H+ in the cytosol. Succinate:(acceptor) oxidoreductase (EC 1.3.99.1), encoded by BI317_RS11990 or BI317_RS11995 or (BI317_RS12000 and BI317_RS12010).
Subsystem: Carbon fixation pathways in prokaryotes

- NAD + CoA + 2-Oxoglutarate <=> NADH + CO2 + Succinyl-CoA in the cytosol. 2-Oxoglutarate dehydrogenase complex (EC 1.2.1.M9, 1.2.4.2, 1.8.1.4), encoded by BI317_RS15560 or BI317_RS15570 or BI317_RS15565.
Subsystem: superpathway of cytosolic glycolysis (plants), pyruvate dehydrogenase and TCA cycle

- H2O + Acrylamide => NH3 + Acrylate in the cytosol. AMID5 (EC 3.5.1.4), encoded by BI317_RS11655 and BI317_RS11565.
Subsystem: Styrene degradation

- UDP-glucose + D-glucose-6-phosphate <=> UDP + Trehalose 6-phosphate in the cytosol. UDPglucose:D-glucose-6-phosphate 1-alpha-D-glucosyltransferase (EC 2.4.1.15), encoded by BI317_RS18055.
Subsystem: trehalose biosynthesis I

- AMP + Triphosphate <=> ADP + PPi in the cytosol. adenylate kinase (Inorganic triphosphate), encoded by BI317_RS19290.
Subsystem: Nucleotide Metabolism

- Arsenite [cytosol] <=> Arsenite [extracellular space]. arsenite transporter via uniport, encoded by BI317_RS24445.
Subsystem: arsenic detoxification (mammals)

- S-Dihydroorotate + Ubiquinone-8 => Orotate + Ubiquinol-8 in the cytosol. (S)-dihydroorotate:quinone oxidoreductase (EC 1.3.3.1, 1.3.5.2), encoded by BI317_RS14040.
Subsystem: superpathway of histidine, purine, and pyrimidine biosynthesis

- K+ [extracellular space] <=> K+ [cytosol]. Potassium uptake (EC 1.A.1.-.-), encoded by BI317_RS21870.
Subsystem: Transport, Outer Membrane Porin

- NADP + H+ + Reducedferredoxin <=> NADPH + Oxidizedferredoxin in the cytosol. Ferredoxin:NADP+ oxidoreductase (EC 1.18.1.2), encoded by BI317_RS08545.
Subsystem: Respiration

- ATP + Sedoheptulose7-phosphate <=> ADP + H+ + Sedoheptulose 1,7-bisphosphate in the cytosol. ATP:Sedoheptulose 7-phosphate 1-phosphotransferase (EC 2.7.1.11), encoded by BI317_RS19295.
Subsystem: sedoheptulose bisphosphate bypass

- ATP + Formate + GAR => ADP + Phosphate + H+ + N-Formyl-GAR in the cytosol. glycinamide ribonucleotide transformylase (EC 2.1.2.-), encoded by BI317_RS07195.
Subsystem: superpathway of purine nucleotides de novo biosynthesis II

- NADP + D-glucose-6-phosphate <=> NADPH + H+ + 6-phospho-D-glucono-1-5-lactone in the cytosol. D-glucose-6-phosphate:NADP+ 1-oxidoreductase (EC 1.1.1.363, 1.1.1.49), encoded by BI317_RS11970 and BI317_RS02235.
Subsystem: pentose phosphate pathway (oxidative branch) I

- ATP + CoA + octadecenoate => PPi + AMP + Octadecenoyl-CoA in the cytosol. fatty-acid--CoA ligase (octadecenoate), encoded by BI317_RS13365 and BI317_RS05225.
Subsystem: Fatty acid activation

- 12 NADPH + Acetyl-CoA + 17 H+ + 6 Malonyl-CoA => 5 H2O + 12 NADP + 7 CoA + 6 CO2 + Myristic acid in the cytosol. b-ketoacyl synthetase (n-C14:0), no gene assigned.
Subsystem: Lipids

- 15 NADPH + Acetyl-CoA + 22 H+ + 8 Malonyl-CoA => 7 H2O + 15 NADP + 9 CoA + 8 CO2 + octadecenoate in the cytosol. b-ketoacyl synthetase (n-C18:1), no gene assigned.
Subsystem: Fatty acid synthesis

- Pyruvate + L-Aspartate4-semialdehyde => 2 H2O + H+ + Dihydrodipicolinate in the cytosol. L-Aspartate-4-semialdehyde hydro-lyase (adding pyruvate and cyclizing) (EC 4.2.1.52), no gene assigned.
Subsystem: L-lysine biosynthesis I